# Carbon metabolism - Staphylococcus simulans
KEGG pathway ssif01200
Organism: Staphylococcus simulans (Prokaryotes > Bacteria > Bacilli > Staphylococcus)
The steps and any description are KEGG's general ones. This genome's genes are matched to them by orthology.
Class: Pathway map

Glycolysis (Embden-Meyerhof pathway), glucose => pyruvate (module M00001, complete in this genome)
(1) alpha-D-Glucose => alpha-D-Glucose 6-phosphate. ATP + alpha-D-Glucose <=> ADP + alpha-D-Glucose 6-phosphate (R01786, EC 2.7.1.2). Catalysed by glucokinase: AL483_04080.
(2) alpha-D-Glucose 6-phosphate <=> D-Fructose 6-phosphate (R13199, EC 5.3.1.9). Catalysed by glucose-6-phosphate isomerase: AL483_07125.
(3) D-Fructose 6-phosphate => D-Fructose 1,6-bisphosphate. ATP + D-Fructose 6-phosphate <=> ADP + D-Fructose 1,6-bisphosphate (R00756, EC 2.7.1.11). Catalysed by 6-phosphofructokinase 1: pfkA (AL483_03430).
(4) D-Fructose 1,6-bisphosphate <=> Glycerone phosphate + D-Glyceraldehyde 3-phosphate (R01068, EC 4.1.2.13). Catalysed by fructose-bisphosphate aldolase, class I: AL483_11610; fructose-bisphosphate aldolase, class II: fba (AL483_01735).
(5) Glycerone phosphate <=> D-Glyceraldehyde 3-phosphate. D-Glyceraldehyde 3-phosphate <=> Glycerone phosphate (R01015, EC 5.3.1.1). Catalysed by triosephosphate isomerase (TIM): AL483_07600.
(6) D-Glyceraldehyde 3-phosphate <=> 3-Phospho-D-glyceroyl phosphate. D-Glyceraldehyde 3-phosphate + Orthophosphate + NAD+ <=> 3-Phospho-D-glyceroyl phosphate + NADH + H+ (R01061, EC 1.2.1.12, 1.2.1.59). Catalysed by glyceraldehyde 3-phosphate dehydrogenase (phosphorylating): gap (AL483_07610); glyceraldehyde-3-phosphate dehydrogenase (NAD(P)+) (phosphorylating): AL483_03480. Alternatively: D-Glyceraldehyde 3-phosphate + Orthophosphate + NADP+ <=> 3-Phospho-D-glyceroyl phosphate + NADPH + H+ (R01063, EC 1.2.1.59). Catalysed by glyceraldehyde-3-phosphate dehydrogenase (NAD(P)+) (phosphorylating): AL483_03480.
(7) 3-Phospho-D-glyceroyl phosphate <=> 3-Phospho-D-glycerate. ATP + 3-Phospho-D-glycerate <=> ADP + 3-Phospho-D-glyceroyl phosphate (R01512, EC 2.7.2.3). Catalysed by phosphoglycerate kinase: pgk (AL483_07605).
(8) 3-Phospho-D-glycerate <=> 2-Phospho-D-glycerate. 2-Phospho-D-glycerate <=> 3-Phospho-D-glycerate (R01518, EC 5.4.2.11, 5.4.2.12). Catalysed by 2,3-bisphosphoglycerate-dependent phosphoglycerate mutase: gpmA (AL483_00265), AL483_01325, AL483_09720; 2,3-bisphosphoglycerate-independent phosphoglycerate mutase: AL483_07595.
(9) 2-Phospho-D-glycerate <=> Phosphoenolpyruvate. 2-Phospho-D-glycerate <=> Phosphoenolpyruvate + H2O (R00658, EC 4.2.1.11). Catalysed by enolase 1/2/3: AL483_07590.
(10) Phosphoenolpyruvate => Pyruvate. ATP + Pyruvate <=> ADP + Phosphoenolpyruvate (R00200, EC 2.7.1.40). Catalysed by pyruvate kinase: pyk (AL483_03435).

Citrate cycle (TCA cycle, Krebs cycle) (module M00009, complete in this genome)
(1) Acetyl-CoA + Oxaloacetate <=> Citrate. Citrate + CoA <=> Acetyl-CoA + H2O + Oxaloacetate (R00351, EC 2.3.3.5). Catalysed by 2-methylcitrate synthase: AL483_03445.
(2) Citrate => Isocitrate. Citrate <=> cis-Aconitate + H2O (R01325, EC 4.2.1.3). Catalysed by aconitate hydratase A / 2-methylisocitrate dehydratase: acnA (AL483_04975). Then: Isocitrate <=> cis-Aconitate + H2O (R01900, EC 4.2.1.3). Catalysed by aconitate hydratase A / 2-methylisocitrate dehydratase: acnA. Alternatively: Citrate <=> Isocitrate (R01324, EC 4.2.1.3). Catalysed by aconitate hydratase A / 2-methylisocitrate dehydratase: acnA.
(3) Isocitrate => 2-Oxoglutarate. Isocitrate + NADP+ <=> Oxalosuccinate + NADPH + H+ (R01899, EC 1.1.1.42). Catalysed by isocitrate dehydrogenase: AL483_03450. Then: Oxalosuccinate <=> 2-Oxoglutarate + CO2 (R00268, EC 1.1.1.42). Catalysed by isocitrate dehydrogenase: AL483_03450. Alternatively: Isocitrate + NADP+ <=> 2-Oxoglutarate + CO2 + NADPH + H+ (R00267, EC 1.1.1.42). Catalysed by isocitrate dehydrogenase: AL483_03450.
(4) 2-Oxoglutarate + Enzyme N6-(lipoyl)lysine => [Dihydrolipoyllysine-residue succinyltransferase] S-succinyldihydrolipoyllysine. 2-Oxoglutarate + Thiamin diphosphate <=> 3-Carboxy-1-hydroxypropyl-ThPP + CO2 (R00621, EC 1.2.4.2). Catalysed by 2-oxoglutarate dehydrogenase E1 component: AL483_04645. Then: 3-Carboxy-1-hydroxypropyl-ThPP + Enzyme N6-(lipoyl)lysine <=> [Dihydrolipoyllysine-residue succinyltransferase] S-succinyldihydrolipoyllysine + Thiamin diphosphate (R03316, EC 1.2.4.2). Catalysed by 2-oxoglutarate dehydrogenase E1 component: AL483_04645. Alternatively: 2-Oxoglutarate + Enzyme N6-(lipoyl)lysine <=> [Dihydrolipoyllysine-residue succinyltransferase] S-succinyldihydrolipoyllysine + CO2 (R01700, EC 1.2.4.2). Catalysed by 2-oxoglutarate dehydrogenase E1 component: AL483_04645.
(5) [Dihydrolipoyllysine-residue succinyltransferase] S-succinyldihydrolipoyllysine => Succinyl-CoA + Enzyme N6-(dihydrolipoyl)lysine. Succinyl-CoA + Enzyme N6-(dihydrolipoyl)lysine <=> CoA + [Dihydrolipoyllysine-residue succinyltransferase] S-succinyldihydrolipoyllysine (R02570, EC 2.3.1.61). Catalysed by 2-oxoglutarate dehydrogenase E2 component (dihydrolipoamide succinyltransferase): sucB (AL483_04650).
(6) Enzyme N6-(dihydrolipoyl)lysine => Enzyme N6-(lipoyl)lysine. Enzyme N6-(dihydrolipoyl)lysine + NAD+ <=> Enzyme N6-(lipoyl)lysine + NADH + H+ (R07618, EC 1.8.1.4). Catalysed by dihydrolipoyl dehydrogenase: lpdA (AL483_04235), lpdA (AL483_06345), lpdA (AL483_11235).
  Alternative to steps 4-5: 2-Oxoglutarate <=> Succinyl-CoA. 2 Reduced ferredoxin + Succinyl-CoA + CO2 + 2 H+ <=> 2 Oxidized ferredoxin + 2-Oxoglutarate + CoA (R01197, EC 1.2.7.11, 1.2.7.3). Catalysed by 2-oxoglutarate/2-oxoacid ferredoxin oxidoreductase subunit alpha: AL483_05285; 2-oxoglutarate/2-oxoacid ferredoxin oxidoreductase subunit beta: AL483_05280.
(7) Succinyl-CoA <=> Succinate. ATP + Succinate + CoA <=> ADP + Orthophosphate + Succinyl-CoA (R00405, EC 6.2.1.5). Catalysed by succinyl-CoA synthetase alpha subunit: AL483_05540; succinyl-CoA synthetase beta subunit: AL483_05545.
(8) Succinate <=> Fumarate. Quinone + Succinate <=> Hydroquinone + Fumarate (R02164, EC 1.3.5.1). Catalysed by succinate dehydrogenase flavoprotein subunit: AL483_06125; succinate dehydrogenase iron-sulfur subunit: AL483_06120; succinate dehydrogenase cytochrome b subunit: AL483_06130.
(9) Fumarate <=> (S)-Malate. (S)-Malate <=> Fumarate + H2O (R01082, EC 4.2.1.2). Catalysed by fumarate hydratase, class II: fumC (AL483_02800).
(10) (S)-Malate => Oxaloacetate. (S)-Malate + NAD+ <=> Oxaloacetate + NADH + H+ (R00342, EC 1.1.1.37). Catalysed by malate dehydrogenase: mdh (AL483_08155). Alternatively: (S)-Malate + Quinone <=> Oxaloacetate + Hydroquinone (R00361, EC 1.1.5.4). Catalysed by malate dehydrogenase (quinone): mqo (AL483_00500), mqo (AL483_11090).

Pentose phosphate pathway, oxidative phase, glucose-6P => ribulose-5P (module M00006, complete in this genome)
(1) beta-D-Glucose 6-phosphate => D-Glucono-1,5-lactone 6-phosphate. beta-D-Glucose 6-phosphate + NADP+ <=> D-Glucono-1,5-lactone 6-phosphate + NADPH + H+ (R02736, EC 1.1.1.363, 1.1.1.49). Catalysed by glucose-6-phosphate 1-dehydrogenase: AL483_04280. Alternatively: beta-D-Glucose 6-phosphate + NAD+ <=> D-Glucono-1,5-lactone 6-phosphate + NADH + H+ (R10907, EC 1.1.1.363). Catalysed by glucose-6-phosphate 1-dehydrogenase: AL483_04280.
(2) D-Glucono-1,5-lactone 6-phosphate => 6-Phospho-D-gluconate. D-Glucono-1,5-lactone 6-phosphate + H2O <=> 6-Phospho-D-gluconate (R02035, EC 3.1.1.31). Catalysed by 6-phosphogluconolactonase: AL483_02330.
(3) 6-Phospho-D-gluconate => D-Ribulose 5-phosphate. 6-Phospho-D-gluconate + NADP+ <=> D-Ribulose 5-phosphate + CO2 + NADPH + H+ (R01528, EC 1.1.1.44). Catalysed by 6-phosphogluconate dehydrogenase: AL483_04270. Alternatively: 6-Phospho-D-gluconate + NAD+ <=> D-Ribulose 5-phosphate + CO2 + NADH + H+ (R10221, EC 1.1.1.343). Catalysed by 6-phosphogluconate dehydrogenase: AL483_04270.

Formaldehyde assimilation, ribulose monophosphate pathway (module M00345, complete in this genome)
(1) D-Ribulose 5-phosphate + Formaldehyde <=> D-arabino-Hex-3-ulose 6-phosphate (R05338, EC 4.1.2.43). Catalysed by 3-hexulose-6-phosphate synthase: hxlA (AL483_08720).
(2) D-arabino-Hex-3-ulose 6-phosphate <=> D-Fructose 6-phosphate (R05339, EC 5.3.1.27). Catalysed by 6-phospho-3-hexuloisomerase: hxlB (AL483_08725).
(3) D-Fructose 6-phosphate => D-Fructose 1,6-bisphosphate. Reaction R00756 (pfkA), as in step 3 of module M00001.
(4) D-Fructose 1,6-bisphosphate <=> D-Glyceraldehyde 3-phosphate. Reaction R01068 (AL483_11610, fba), as in step 4 of module M00001.

Pentose phosphate pathway, non-oxidative phase, fructose-6P => ribose-5P (module M00007, complete in this genome)
(1) D-Fructose 6-phosphate + D-Glyceraldehyde 3-phosphate <=> D-Erythrose 4-phosphate + D-Xylulose 5-phosphate (R01067, EC 2.2.1.1). Catalysed by transketolase: tkt (AL483_05010).
(2) D-Erythrose 4-phosphate + D-Fructose 6-phosphate <=> Sedoheptulose 7-phosphate + D-Glyceraldehyde 3-phosphate. Sedoheptulose 7-phosphate + D-Glyceraldehyde 3-phosphate <=> D-Erythrose 4-phosphate + D-Fructose 6-phosphate (R08575, EC 2.2.1.2). Catalysed by transaldolase: AL483_03055.
(3) Sedoheptulose 7-phosphate + D-Glyceraldehyde 3-phosphate <=> D-Ribose 5-phosphate + D-Xylulose 5-phosphate (R01641, EC 2.2.1.1). Catalysed by transketolase: tkt.
(4) D-Xylulose 5-phosphate <=> D-Ribulose 5-phosphate. D-Ribulose 5-phosphate <=> D-Xylulose 5-phosphate (R01529, EC 5.1.3.1). Catalysed by ribulose-phosphate 3-epimerase: AL483_05700.
(5) D-Ribulose 5-phosphate <=> D-Ribose 5-phosphate. Reaction R01056. No gene is listed for this step.

Glycine cleavage system (module M00621, complete in this genome)
(1) Glycine + Lipoylprotein <=> [Protein]-S8-aminomethyldihydrolipoyllysine + CO2 (R03425, EC 1.4.4.2). Catalysed by glycine cleavage system P protein (glycine dehydrogenase) subunit 1: AL483_04135; glycine cleavage system P protein (glycine dehydrogenase) subunit 2: AL483_04140.
(2) [Protein]-S8-aminomethyldihydrolipoyllysine + Tetrahydrofolate <=> Dihydrolipoylprotein + 5,10-Methylenetetrahydrofolate + Ammonia (R04125, EC 2.1.2.10). Catalysed by glycine cleavage system T protein (aminomethyltransferase): gcvT (AL483_04130).
(3) Dihydrolipoylprotein => Lipoylprotein. Dihydrolipoylprotein + NAD+ <=> Lipoylprotein + NADH + H+ (R03815, EC 1.8.1.4). Catalysed by dihydrolipoyl dehydrogenase: lpdA.
(4) From the substrate of step 2: Glycine + Tetrahydrofolate => Ammonia + 5,10-Methylenetetrahydrofolate. Glycine + Tetrahydrofolate + NAD+ <=> 5,10-Methylenetetrahydrofolate + Ammonia + CO2 + NADH + H+ (R01221, EC 1.4.1.27). Catalysed by glycine cleavage system P protein (glycine dehydrogenase) subunit 1: AL483_04135; glycine cleavage system P protein (glycine dehydrogenase) subunit 2: AL483_04140; dihydrolipoyl dehydrogenase: lpdA; glycine cleavage system T protein (aminomethyltransferase): gcvT; glycine cleavage system H protein: gcvH (AL483_07480).

Cysteine biosynthesis, serine => cysteine (module M00021, complete in this genome)
(1) L-Serine => O-Acetyl-L-serine. L-Serine + Acetyl-CoA <=> O-Acetyl-L-serine + CoA (R00586, EC 2.3.1.30). Catalysed by serine O-acetyltransferase: cysE (AL483_08920).
(2) O-Acetyl-L-serine + Hydrogen sulfide => L-Cysteine. O-Acetyl-L-serine + Hydrogen sulfide <=> L-Cysteine + Acetate (R00897, EC 2.5.1.47). Catalysed by cysteine synthase: cysK (AL483_09105).

Phosphate acetyltransferase-acetate kinase pathway, acetyl-CoA => acetate (module M00579, complete in this genome)
(1) Acetyl-CoA <=> Acetyl phosphate. Acetyl-CoA + Orthophosphate <=> CoA + Acetyl phosphate (R00230, EC 2.3.1.8). Catalysed by phosphate acetyltransferase: pta (AL483_08615).
(2) Acetyl phosphate <=> Acetate. ATP + Acetate <=> ADP + Acetyl phosphate (R00315, EC 2.7.2.1). Catalysed by acetate kinase: AL483_03365.

Reductive citrate cycle (Arnon-Buchanan cycle) (module M00173, partly present)
(1) Acetyl-CoA <=> Pyruvate. 2 Reduced ferredoxin + Acetyl-CoA + CO2 + 2 H+ <=> 2 Oxidized ferredoxin + Pyruvate + CoA (R01196, EC 1.2.7.11). Catalysed by 2-oxoglutarate/2-oxoacid ferredoxin oxidoreductase subunit alpha: AL483_05285; 2-oxoglutarate/2-oxoacid ferredoxin oxidoreductase subunit beta: AL483_05280.
(2) Pyruvate => Phosphoenolpyruvate. ATP + Pyruvate + Orthophosphate <=> AMP + Phosphoenolpyruvate + Diphosphate (R00206, EC 2.7.9.1). Catalysed by pyruvate, orthophosphate dikinase: AL483_01365.
(3) Phosphoenolpyruvate => Oxaloacetate. Reaction R00345. No gene is listed for this step.
  Alternative to steps 2-3: Pyruvate => Oxaloacetate. ATP + Pyruvate + HCO3- <=> ADP + Orthophosphate + Oxaloacetate (R00344, EC 6.4.1.1). Catalysed by pyruvate carboxylase: AL483_06255.
(4) Oxaloacetate <=> (S)-Malate. Reaction R00342 (mdh), as in step 10 of module M00009.
(5) (S)-Malate <=> Fumarate. Reaction R01082 (fumC), as in step 9 of module M00009.
(6) Fumarate <=> Succinate. Reaction R02164 (AL483_06125, AL483_06120, AL483_06130), as in step 8 of module M00009.
(7) Succinate <=> Succinyl-CoA. Reaction R00405 (AL483_05540, AL483_05545), as in step 7 of module M00009.
(8) Succinyl-CoA <=> 2-Oxoglutarate. Reaction R01197 (AL483_05285, AL483_05280), as in the alternative to steps 4-5 of module M00009.
(9) 2-Oxoglutarate <=> Isocitrate. Reaction R00267 (AL483_03450), as in step 3 of module M00009.
(10) Isocitrate => cis-Aconitate. Reaction R01900 (acnA), as in step 2 of module M00009.
(11) cis-Aconitate => Citrate. Reaction R01325 (acnA), as in step 2 of module M00009.
(12) Citrate => (3S)-Citryl-CoA. Reaction R01322. No gene is listed for this step.
(13) (3S)-Citryl-CoA => Oxaloacetate + Acetyl-CoA. Reaction R00354. No gene is listed for this step.

Semi-phosphorylative Entner-Doudoroff pathway, gluconate => glycerate-3P (module M00308, partly present)
(1) D-Gluconic acid => 2-Dehydro-3-deoxy-D-gluconate. Reaction R01538. No gene is listed for this step.
(2) 2-Dehydro-3-deoxy-D-gluconate => 2-Dehydro-3-deoxy-6-phospho-D-gluconate. ATP + 2-Dehydro-3-deoxy-D-gluconate <=> ADP + 2-Dehydro-3-deoxy-6-phospho-D-gluconate (R01541, EC 2.7.1.45). Catalysed by 2-dehydro-3-deoxygluconokinase: AL483_12135.
(3) 2-Dehydro-3-deoxy-6-phospho-D-gluconate <=> D-Glyceraldehyde 3-phosphate + Pyruvate (R05605, EC 4.1.2.14). Catalysed by 2-dehydro-3-deoxyphosphogluconate aldolase / (4S)-4-hydroxy-2-oxoglutarate aldolase: AL483_12130.
(4) D-Glyceraldehyde 3-phosphate <=> 3-Phospho-D-glyceroyl phosphate. Reaction R01061 (gap, AL483_03480), as in step 6 of module M00001. Alternatively: Reaction R01063 (AL483_03480), as in step 6 of module M00001.
(5) 3-Phospho-D-glyceroyl phosphate <=> 3-Phospho-D-glycerate. Reaction R01512 (pgk), as in step 7 of module M00001.

Further reactions
  Acetyl-CoA => Malonyl-CoA. ATP + Acetyl-CoA + HCO3- <=> ADP + Orthophosphate + Malonyl-CoA (R00742, EC 6.4.1.2). Catalysed by acetyl-CoA carboxylase, biotin carboxylase subunit: accC (AL483_04180), AL483_12225; acetyl-CoA carboxylase carboxyl transferase subunit alpha: AL483_03425; acetyl-CoA carboxylase carboxyl transferase subunit beta: AL483_03420; acetyl-CoA carboxylase biotin carboxyl carrier protein: accB (AL483_04175), AL483_12220.
  Acetoacetyl-CoA <=> Acetyl-CoA. 2 Acetyl-CoA <=> CoA + Acetoacetyl-CoA (R00238, EC 2.3.1.9). Catalysed by acetyl-CoA C-acetyltransferase: AL483_00400, AL483_11940.
  D-Erythrose 4-phosphate + Glycerone phosphate => Sedoheptulose 1,7-bisphosphate. Sedoheptulose 1,7-bisphosphate <=> Glycerone phosphate + D-Erythrose 4-phosphate (R01829, EC 4.1.2.13). Catalysed by fructose-bisphosphate aldolase, class I: AL483_11610; fructose-bisphosphate aldolase, class II: fba.
  Hydrogen peroxide => Oxygen. 2 Hydrogen peroxide <=> Oxygen + 2 H2O (R00009, EC 1.11.1.6). Catalysed by catalase: AL483_10650, AL483_11410.
  Glycine => L-Serine. 5,10-Methylenetetrahydrofolate + Glycine + H2O <=> Tetrahydrofolate + L-Serine (R00945, EC 2.1.2.1). Catalysed by glycine hydroxymethyltransferase: AL483_01795.
  (S)-Malate <=> Pyruvate. (S)-Malate + NAD+ <=> Pyruvate + CO2 + NADH + H+ (R00214, EC 1.1.1.38). Catalysed by malate dehydrogenase (oxaloacetate-decarboxylating): AL483_03415.
  Acetate => Acetyl-CoA. ATP + Acetate + CoA <=> AMP + Diphosphate + Acetyl-CoA (R00235, EC 6.2.1.1). Catalysed by acetyl-CoA synthetase: AL483_03260, AL483_11105.
  Formate + Tetrahydrofolate => 10-Formyltetrahydrofolate. Tetrahydrofolate + Formate + ATP <=> ADP + Orthophosphate + 10-Formyltetrahydrofolate (R00943, EC 6.3.4.3). Catalysed by formate--tetrahydrofolate ligase: AL483_03265.
  10-Formyltetrahydrofolate => 5,10-Methenyltetrahydrofolate. 5,10-Methenyltetrahydrofolate + H2O <=> 10-Formyltetrahydrofolate + H+ (R01655, EC 3.5.4.9). Catalysed by methylenetetrahydrofolate dehydrogenase (NADP+) / methenyltetrahydrofolate cyclohydrolase: AL483_06510.
  5,10-Methenyltetrahydrofolate => 5,10-Methylenetetrahydrofolate. 5,10-Methylenetetrahydrofolate + NADP+ <=> 5,10-Methenyltetrahydrofolate + NADPH (R01220, EC 1.5.1.5). Catalysed by methylenetetrahydrofolate dehydrogenase (NADP+) / methenyltetrahydrofolate cyclohydrolase: AL483_06510.
  Oxaloacetate => Phosphoenolpyruvate. ATP + Oxaloacetate <=> ADP + Phosphoenolpyruvate + CO2 (R00341, EC 4.1.1.49). Catalysed by phosphoenolpyruvate carboxykinase (ATP): pckA (AL483_03020).
  3-Phospho-D-glycerate => 3-Phosphonooxypyruvate. 3-Phospho-D-glycerate + NAD+ <=> 3-Phosphonooxypyruvate + NADH + H+ (R01513, EC 1.1.1.95). Catalysed by D-3-phosphoglycerate dehydrogenase / 2-oxoglutarate reductase: AL483_03300.
  D-Ribose 5-phosphate <=> 5-Phospho-alpha-D-ribose 1-diphosphate. ATP + D-Ribose 5-phosphate <=> AMP + 5-Phospho-alpha-D-ribose 1-diphosphate (R01049, EC 2.7.6.1). Catalysed by ribose-phosphate pyrophosphokinase: AL483_09170.
  (Z)-But-2-ene-1,2,3-tricarboxylate <=> (2S,3R)-3-Hydroxybutane-1,2,3-tricarboxylate. (2S,3R)-3-Hydroxybutane-1,2,3-tricarboxylate <=> (Z)-But-2-ene-1,2,3-tricarboxylate + H2O (R04425, EC 4.2.1.99). Catalysed by aconitate hydratase A / 2-methylisocitrate dehydratase: acnA.
  Pyruvate => Acetyl-CoA. Pyruvate + CoA + NAD+ <=> Acetyl-CoA + CO2 + NADH + H+ (R00209, EC 1.2.1.104). Catalysed by pyruvate dehydrogenase E1 component subunit alpha: pdhA (AL483_06360); pyruvate dehydrogenase E1 component subunit beta: AL483_06355; dihydrolipoyl dehydrogenase: lpdA; pyruvate dehydrogenase E2 component (dihydrolipoyllysine-residue acetyltransferase): AL483_06350, AL483_11220.
  2-Oxoglutarate => Succinyl-CoA. 2-Oxoglutarate + CoA + NAD+ <=> Succinyl-CoA + CO2 + NADH + H+ (R08549, EC 1.2.1.105). Catalysed by 2-oxoglutarate dehydrogenase E1 component: AL483_04645; dihydrolipoyl dehydrogenase: lpdA; 2-oxoglutarate dehydrogenase E2 component (dihydrolipoamide succinyltransferase): sucB.
  alpha-D-Glucose 6-phosphate <=> beta-D-Fructose 6-phosphate (R02740, EC 5.3.1.9). Catalysed by glucose-6-phosphate isomerase: AL483_07125.
  L-Serine => Ammonia + Pyruvate. L-Serine <=> Pyruvate + Ammonia (R00220, EC 4.3.1.17, 4.3.1.19). Catalysed by L-serine dehydratase: sdaAA (AL483_05670), sdaAB (AL483_05675), sdaAB (AL483_12505), sdaAA (AL483_12510); threonine dehydratase: AL483_02065, AL483_11395.
  Ammonia => Carbamoyl phosphate. ATP + Ammonia + HCO3- <=> ADP + Carbamoyl phosphate + H2O (R00150, EC 2.7.2.2). Catalysed by carbamate kinase: arcC (AL483_11260).
  Formate => CO2. Formate + NAD+ <=> H+ + CO2 + NADH (R00519, EC 1.17.1.9). Catalysed by formate dehydrogenase: AL483_02415; formate dehydrogenase major subunit: AL483_00785.
  D-Gluconic acid => 6-Phospho-D-gluconate. ATP + D-Gluconic acid <=> ADP + 6-Phospho-D-gluconate (R01737, EC 2.7.1.12). Catalysed by gluconokinase: gntK (AL483_00090).
  Formamide => Formate + Ammonia. Formamide + H2O <=> Formate + Ammonia (R00524, EC 3.5.1.49). Catalysed by formamidase: AL483_11625.
  Links beta-D-Glucose and D-Glucono-1,5-lactone. beta-D-Glucose + NAD+ <=> D-Glucono-1,5-lactone + NADH + H+ (R01520, EC 1.1.1.47). Catalysed by glucose 1-dehydrogenase: AL483_01130.
  Links beta-D-Glucose and D-Glucono-1,5-lactone. beta-D-Glucose + NADP+ <=> D-Glucono-1,5-lactone + NADPH + H+ (R01521, EC 1.1.1.47). Catalysed by glucose 1-dehydrogenase: AL483_01130.

Modules complete in this genome
  Cysteine biosynthesis, serine => cysteine (M00021)
  Formaldehyde assimilation, ribulose monophosphate pathway (M00345)
  Citrate cycle, first carbon oxidation, oxaloacetate => 2-oxoglutarate (M00010)
  Citrate cycle, second carbon oxidation, 2-oxoglutarate => oxaloacetate (M00011)
  Glycolysis, core module involving three-carbon compounds (M00002)
  PRPP biosynthesis, ribose-5P => PRPP (M00005)
  Pentose phosphate pathway, oxidative phase, glucose-6P => ribulose-5P (M00006)
  Glycolysis (Embden-Meyerhof pathway), glucose => pyruvate (M00001)
  Pentose phosphate pathway, non-oxidative phase, fructose-6P => ribose-5P (M00007)
  Citrate cycle (TCA cycle, Krebs cycle) (M00009)
  Glycine cleavage system (M00621)
  Phosphate acetyltransferase-acetate kinase pathway, acetyl-CoA => acetate (M00579)
  Pentose phosphate pathway, archaea, fructose-6P => ribose-5P (M00580)
  Pyruvate oxidation, pyruvate => acetyl-CoA (M00307)
